De Novo Triacylglycerol Biosynthesis TG(i-20:0/i-13:0/20:0) (SMP0040397, PW041301)

Organism: Homo sapiens
Category: Metabolic

Summary:
A triglyceride (TG, triacylglycerol, TAG, or triacylglyceride) is an ester derived from glycerol and three fatty acids. Triglycerides are the main constituents of body fat in humans and other animals, as well as vegetable fat. They are also present in the blood to enable the bidirectional transference of adipose fat and blood glucose from the liver, and are a major component of human skin oils. (Wikipedia) De novo biosynthesis of triglycerides is also known as the phosphatidic acid pathway, and it is mainly associated with the liver and adipose tissue. All membrane-localized enzymes are coloured dark green in the image. First, dihydroxyacetone phosphate (or glycerone phosphate) from glycolysis is used by the cytosolic enzyme glycerol-3-phosphate dehydrogenase [NAD(+)] to synthesize sn-glycerol 3-phosphate. Second, the mitochondrial outer membrane enzyme glycerol-3-phosphate acyltransferase esterifies an acyl-group to the sn-1 position of sn-glycerol 3-phosphate to form 1-acyl-sn-glycerol 3-phosphate (lysophosphatidic acid or LPA). The next three steps are localized to the endoplasmic reticulum membrane. The enzyme 1-acyl-sn-glycerol-3-phosphate acyltransferase converts LPA into phosphatidic acid (1,2-diacyl-sn-glycerol 3-phosphate) by esterifying an acyl-group to the sn-2 position of the glycerol backbone. Next, magnesium-dependent phosphatidate phosphatase catalyzes the conversion of phosphatidic acid into diacylglycerol. Last, the enzyme diacylglycerol O-acyltransferase synthesizes triacylglycerol from diacylglycerol and a fatty acyl-CoA.

Proteins:
Glycerol-3-phosphate acyltransferase 1, mitochondrial (GPAM, Q9HCL2); Glycerol-3-phosphate dehydrogenase [NAD(+)], cytoplasmic (GPD1, P21695); 1-acyl-sn-glycerol-3-phosphate acyltransferase alpha (AGPAT1, Q99943); Diacylglycerol O-acyltransferase 1 (DGAT1, O75907); Phosphatidate phosphatase LPIN1 (LPIN1, Q14693)

Metabolites:
Coenzyme A; DG(i-20:0/i-13:0/0:0); Dihydroxyacetone phosphate; Eicosanoyl-CoA; Glycerol 3-phosphate; Hydrogen Ion; Isoeicosanoyl-CoA; Isotridecanoyl-CoA; LPA(i-20:0/0:0); NAD; NADH; PA(i-20:0/i-13:0); Phosphate; TG(i-20:0/i-13:0/20:0); Water

Steps:
1. NADH + Dihydroxyacetone phosphate + Hydrogen Ion => NAD + Glycerol 3-phosphate; enzyme: Glycerol-3-phosphate dehydrogenase [NAD(+)], cytoplasmic (GPD1)
2. Isoeicosanoyl-CoA + Glycerol 3-phosphate => Coenzyme A + LPA(i-20:0/0:0); enzyme: Glycerol-3-phosphate acyltransferase 1, mitochondrial (GPAM)
3. LPA(i-20:0/0:0) + Isotridecanoyl-CoA => Coenzyme A + PA(i-20:0/i-13:0); enzyme: 1-acyl-sn-glycerol-3-phosphate acyltransferase alpha (AGPAT1)
4. PA(i-20:0/i-13:0) + Water => DG(i-20:0/i-13:0/0:0) + Phosphate; enzyme: Phosphatidate phosphatase LPIN1 (LPIN1)
5. Eicosanoyl-CoA + DG(i-20:0/i-13:0/0:0) => Coenzyme A + TG(i-20:0/i-13:0/20:0); enzyme: Diacylglycerol O-acyltransferase 1 (DGAT1)

Linked pathways:
Glycolysis via Dihydroxyacetone phosphate

References:
PMID 18238778, PMID 21873652, PMID 16214399, PMID 8944226, PMID 24549054, PMID 7772607, PMID 14702039, PMID 17974005